2702.434 (emmamglass/bacterialvaginosis_interactions): Cysteine and methionine metabolism
Organism: Gardnerella vaginalis
15 reactions and 22 genes.
The model file names no subsystems; reactions are grouped by the subsystem or pathway that their identifiers have in BiGG, VMH, KEGG or MetaCyc, so a group may be only a fragment of its pathway.
Identifiers like gvg:HMPREF0421_20456 are KEGG genes, often of other species, which seem to stand in for this genome's matching genes.

- L-Serine ⇌ Dehydroalanine + H2O in the cytosol. L-Serine hydro-lyase (deaminating) (EC 4.3.1.17), encoded by gvg:HMPREF0421_20456.
- H2O + 5-Methylthioadenosine ⇌ 5-Methylthio-D-ribose + Adenine in the cytosol. 5'-methylthioadenosine nucleosidase (EC 3.2.2.16, 3.2.2.9), encoded by gvg:HMPREF0421_20379 or gvg:HMPREF0421_20349.
- H2O + S-Adenosyl-homocysteine ⇌ S-Ribosylhomocysteine + Adenine in the cytosol. S-Adenosyl-L-homocysteine homocysteinylribohydrolase (EC 3.2.2.9), encoded by gvg:HMPREF0421_20379 or gvg:HMPREF0421_20349.
- S-Ribosylhomocysteine → N-(3-Oxododecanoyl)homoserine lactone + Homocysteine in the cytosol. S-(5-deoxy-D-ribos-5-yl)-L-homocysteine homocysteine-lyase[(4S)-4,5-dihydroxypentan-2,3-dione-forming] (EC 4.4.1.21), encoded by gvg:HMPREF0421_20913.
- H2O + S-Adenosyl-homocysteine ⇌ Homocysteine + Adenosine in the cytosol. ADENOSYLHOMOCYSTEINASE-RXN (EC 3.3.1.1), encoded by gvg:HMPREF0421_20382.
- 5-Methyltetrahydrofolate + Homocysteine ⇌ L-Methionine + Tetrahydrofolate in the cytosol. 5-Methyltetrahydrofolate:L-homocysteine S-methyltransferase (EC 2.1.1.13), encoded by daa:AKL17_2636.
- H2O + ATP + L-Methionine → Phosphate + PPi + S-Adenosyl-L-methionine + H+ in the cytosol. Methionine Adenosyltransferase (EC 2.5.1.6), encoded by gvh:HMPREF9231_0802 or mcu:HMPREF0573_11248.
- S-Adenosyl-L-methionine + DNA cytosine ⇌ S-Adenosyl-homocysteine + DNA 5-methylcytosine + H+ in the cytosol. DNA (cytosine-5-)-methyltransferase (EC 2.1.1.37), encoded by mcu:HMPREF0573_11246 or bks:BBKW_0798 or ank:AnaeK_3948 or gvh:HMPREF9231_1365 or sgq:SGLAD_v1c04160 or rto:RTO_14860.
- Homocysteine + 5-Methyltetrahydropteroyltri-L-glutamate → L-Methionine + Tetrahydropteroyltri-L-glutamate in the cytosol. 5-Methyltetrahydropteroyltriglutamate---Homocysteine S-Methyltransferase (EC 2.1.1.14), encoded by gvh:HMPREF9231_0819.
- Acetyl-CoA + L-Serine ⇌ CoA + O-Acetyl-L-serine in the cytosol. Serine Acetyltransferase (EC 2.3.1.30), encoded by gvh:HMPREF9231_0552 or mpl:Mpal_1220.
- H2S + O-Acetyl-L-serine → Acetate + L-Cysteine in the cytosol. Cysteine Synthase (EC 2.5.1.47, 2.5.1.65), encoded by pfla:Pflav_073950 or gvg:HMPREF0421_21031.
- L-Glutamate + Mercaptopyruvate ⇌ 2-Oxoglutarate + L-Cysteine in the cytosol. CGT (EC 2.6.1.1, 2.6.1.3), encoded by gvg:HMPREF0421_20325.
- L-Cysteate + 2-Oxoglutarate ⇌ 3-Sulfopyruvate + L-Glutamate in the cytosol. L-Cysteate:2-oxoglutarate aminotransferase (EC 2.6.1.1), encoded by gvg:HMPREF0421_20325.
- 3-Sulfinoalanine + 2-Oxoglutarate ⇌ 3-Sulfinopyruvate + L-Glutamate in the cytosol. 3-Sulfino-L-Alanine:2-Oxoglutarate Aminotransferase (EC 2.6.1.1), encoded by gvg:HMPREF0421_20325.
- 3-Mercaptolactate + NAD ⇌ Mercaptopyruvate + NADH + H+ in the cytosol. 3-Mercaptolactate:NAD+ oxidoreductase (EC 1.1.1.27), encoded by gvg:HMPREF0421_20527 or gvh:HMPREF9231_0845.

Genes: mcu:HMPREF0573_11246, bks:BBKW_0798, ank:AnaeK_3948, gvh:HMPREF9231_1365, sgq:SGLAD_v1c04160, rto:RTO_14860, pfla:Pflav_073950, gvg:HMPREF0421_21031, gvg:HMPREF0421_20456, gvg:HMPREF0421_20382, gvg:HMPREF0421_20379, gvg:HMPREF0421_20349, gvh:HMPREF9231_0552, mpl:Mpal_1220, gvh:HMPREF9231_0802, mcu:HMPREF0573_11248, gvg:HMPREF0421_20527, gvh:HMPREF9231_0845, gvg:HMPREF0421_20325, gvg:HMPREF0421_20913, daa:AKL17_2636, gvh:HMPREF9231_0819